Butanoate metabolism in Ligilactobacillus agilis
Subsystem of Lactobacillus agilis strain UMNLA4 (Tjmoutinho/Lactobacillus), a genome-scale metabolic model of Ligilactobacillus agilis. It holds 3 reactions and 2 genes.
The model file names no subsystems; reactions are grouped by the subsystem or pathway that their identifiers have in BiGG, VMH, KEGG or MetaCyc, so a group may be only a fragment of its pathway.

reaction | equation | compartment | EC | gene rule | PMID
(R,R)-Butane-2,3-diol:NAD+ oxidoreductase | NAD + BDOH ⇌ NADH + H+ + ACTN | cytosol | 1.1.1.4 | 1601_._13_._peg_._1909 | -
(R)-Acetoin racemase | ACTN ⇌ (S)-Acetoin | cytosol | 5.1.2.4 | 1601_._13_._peg_._513 | -
Acetoin:NAD+ oxidoreductase | NAD + ACTN ⇌ NADH + H+ + DTYL | cytosol | 1.1.1.-, 1.1.1.304, 1.1.1.5 | 1601_._13_._peg_._1909 | -

Genes: 1601_._13_._peg_._1909, 1601_._13_._peg_._513